Path2Models BMID000000142415: Valine, leucine and isoleucine biosynthesis
Organism: Brachyspira pilosicoli B2904
23 reactions and 9 genes.
The model assigns no subsystems; reactions are grouped by the KEGG pathway of their KEGG reaction, so a group may be only a fragment of its pathway. Arrows are two-way because the pipeline did not curate directions.

1. R03898, EC 4.2.1.35
   H2O + citraconate(2-) <=> D-erythro-3-methylmalate(2-)  (intracellular)
   Genes: B2904_orf1482 or B2904_orf1483

2. (2R,3S)-3-methylmalate:NAD+ oxidoreductase, EC 1.1.1.85, 1.1.1.n5
   NADH(2-) + CO(2) + 2-oxobutanoate <=> D-erythro-3-methylmalate(2-) + NAD(+)  (intracellular)
   Genes: B2904_orf1481

3. L-leucine:NAD+ oxidoreductase (deaminating), EC 1.4.1.9
   H(+) + NADH(2-) + NH4(+) + 4-methyl-2-oxopentanoate <=> L-leucine zwitterion + H2O + NAD(+)  (intracellular)
   Genes: B2904_orf2247

4. L-Leucine:2-oxoglutarate aminotransferase, EC 2.6.1.42, 2.6.1.6, 2.6.1.67
   4-methyl-2-oxopentanoate + L-glutamate <=> L-leucine zwitterion + 2-oxoglutarate  (intracellular)
   Genes: B2904_orf2247

5. L-Valine:2-oxoglutarate aminotransferase, EC 2.6.1.42, 2.6.1.6
   3-methyl-2-oxobutanoate + L-glutamate <=> L-valine zwitterion + 2-oxoglutarate  (intracellular)
   Genes: B2904_orf2247

6. L-Isoleucine:2-oxoglutarate aminotransferase, EC 2.6.1.42, 2.6.1.67
   2-oxoglutarate + L-isoleucine zwitterion <=> (S)-3-methyl-2-oxovalerate + L-glutamate  (intracellular)
   Genes: B2904_orf2247

7. (R)-2,3-Dihydroxy-3-methylpentanoate hydro-lyase, EC 4.2.1.9
   H2O + (S)-3-methyl-2-oxovalerate <=> (2R,3R)-2,3-dihydroxy-3-methylpentanoate  (intracellular)
   Genes: B2904_orf876

8. (R)-2,3-Dihydroxy-3-methylpentanoate:NADP+ oxidoreductase (isomerizing), EC 1.1.1.86
   H(+) + (R)-3-hydroxy-3-methyl-2-oxopentanoate + NADPH <=> (2R,3R)-2,3-dihydroxy-3-methylpentanoate + NADP(+)  (intracellular)
   Genes: B2904_orf1485

9. (R)-2,3-Dihydroxy-3-methylbutanoate:NADP+ oxidoreductase (isomerizing), EC 1.1.1.86
   H(+) + 3-hydroxy-3-methyl-2-oxobutanoate + NADPH <=> NADP(+) + 2,3-dihydroxy-3-methylbutanoate  (intracellular)
   Genes: B2904_orf1485

10. 2,3-Dihydroxy-3-methylbutanoate hydro-lyase, EC 4.2.1.9
   2,3-dihydroxy-3-methylbutanoate <=> H2O + 3-methyl-2-oxobutanoate  (intracellular)
   Genes: B2904_orf876

11. acetyl-CoA:3-methyl-2-oxobutanoate C-acetyltransferase (thioester-hydrolysing, carboxymethyl-forming), EC 2.3.3.13, 4.1.3.12
   H2O + acetyl-CoA(4-) + 3-methyl-2-oxobutanoate <=> H(+) + CoA + (2S)-2-isopropylmalate(2-)  (intracellular)
   Genes: B2904_orf1484

12. 2-Isopropylmalate hydro-lyase, EC 4.2.1.33
   (2S)-2-isopropylmalate(2-) <=> 2-isopropylmaleate(2-) + H2O  (intracellular)
   Genes: B2904_orf1482 or B2904_orf1483

13. 3-Isopropylmalate hydro-lyase, EC 4.2.1.33
   (2R,3S)-3-isopropylmalate(2-) <=> 2-isopropylmaleate(2-) + H2O  (intracellular)
   Genes: B2904_orf1482 or B2904_orf1483

14. L-Valine:NAD+ oxidoreductase(deaminating), EC 1.4.1.23, 1.4.1.9
   H(+) + NADH(2-) + NH4(+) + 3-methyl-2-oxobutanoate <=> L-valine zwitterion + H2O + NAD(+)  (intracellular)
   Genes: B2904_orf2247

15. 3-Isopropylmalate:NAD+ oxidoreductase, EC 1.1.1.85
   H(+) + NADH(2-) + (2S)-2-isopropyl-3-oxosuccinate(2-) <=> NAD(+) + (2R,3S)-3-isopropylmalate(2-)  (intracellular)
   Genes: B2904_orf1481

16. L-Isoleucine:NAD+ oxidoreductase(deaminating), EC 1.4.1.9
   H2O + L-isoleucine zwitterion + NAD(+) <=> H(+) + NADH(2-) + NH4(+) + (S)-3-methyl-2-oxovalerate  (intracellular)
   Genes: B2904_orf2247

17. L-Valine:pyruvate aminotransferase, EC 2.6.1.66
   3-methyl-2-oxobutanoate + L-alanine zwitterion <=> L-valine zwitterion + pyruvate  (intracellular)
   Genes: B2904_orf2247

18. pyruvate:2-oxobutanoate acetaldehydetransferase (decarboxylating), EC 2.2.1.6, 4.1.3.18
   H(+) + 2-oxobutanoate + pyruvate <=> (S)-2-hydroxy-2-ethyl-3-oxobutanoate + CO(2)  (intracellular)
   Genes: B2904_orf1486 or B2904_orf1487

19. (S)-2-Aceto-2-hydroxybutanoate:NADP+ oxidoreductase (isomerizing), EC 1.1.1.86, 5.4.99.3
   (S)-2-hydroxy-2-ethyl-3-oxobutanoate <=> (R)-3-hydroxy-3-methyl-2-oxopentanoate  (intracellular)
   Genes: B2904_orf1485

20. pyruvate:pyruvate acetaldehydetransferase (decarboxylating), EC 2.2.1.6, 4.1.3.18
   H(+) + 2 pyruvate <=> CO(2) + 2-acetyllactate  (intracellular)
   Genes: B2904_orf1486 or B2904_orf1487

21. 2-Acetolactate methylmutase, EC 1.1.1.86, 5.4.99.3
   3-hydroxy-3-methyl-2-oxobutanoate <=> 2-acetyllactate  (intracellular)
   Genes: B2904_orf1485

22. R01652, EC 1.1.1.85
   H(+) + (2S)-2-isopropyl-3-oxosuccinate(2-) <=> CO(2) + 4-methyl-2-oxopentanoate  (intracellular)
   Genes: B2904_orf1481

23. (R)-2-Methylmalate hydro-lyase, EC 4.2.1.35
   H2O + citraconate(2-) <=> D-citramalate(2-)  (intracellular)
   Genes: B2904_orf1482 or B2904_orf1483

Genes: B2904_orf2247, B2904_orf1482, B2904_orf1483, B2904_orf1481, B2904_orf1485, B2904_orf1484, B2904_orf876, B2904_orf1486, B2904_orf1487